One subsystem of AGORA2 Bacteroides pyogenes F0041, a genome-scale metabolic model of Bacteroides pyogenes F0041, version 2.01: 7 reactions and 10 genes.

reaction | equation | compartment | EC | gene rule | PMID
Alanine dehydrogenase (EC 1.4.1.1) | L-alanine + H2O + NAD+ ⇌ H+ + NADH + Ammonium + Pyruvate | cytosol | 1.4.1.1 | HMPREF1981_RS06600 | -
Alanine Racemase | L-alanine ⇌ D-alanine | cytosol | 5.1.1.1 | HMPREF1981_RS11925 | -
D-alanine--D-alanine ligase (EC 6.3.2.4) | 2 D-alanine + ATP → ADP + D-Alanyl-D-alanine + H+ + phosphate | cytosol | 6.3.2.4 | - | -
Argininosuccinate Synthase | L-aspartate + ATP + L-citrulline → AMP + N(omega)-(L-Arginino)succinate + H+ + Diphosphate | cytosol | 6.3.4.5 | HMPREF1981_RS13565 | -
Argininosuccinate Lyase | N(omega)-(L-Arginino)succinate ⇌ L-arginine + Fumarate | cytosol | 4.3.2.1 | HMPREF1981_RS08280 | -
asparagine synthetase | L-aspartate + ATP + Ammonium → AMP + L-asparagine + H+ + Diphosphate | cytosol | 6.3.1.1 | HMPREF1981_RS14775 | -
Aspartate Transaminase | 2-Oxoglutarate + L-aspartate ⇌ L-glutamate + Oxaloacetate | cytosol | 2.6.1.1 | HMPREF1981_RS05035 or HMPREF1981_RS13015 or HMPREF1981_RS11680 or HMPREF1981_RS01620 or HMPREF1981_RS01120 | -

Subsystem: Alanine and aspartate metabolism